Lactobacillus plantarum strain Nizo2889 (Tjmoutinho/Lactobacillus): Porphyrin and chlorophyll metabolism
Organism: Lactiplantibacillus plantarum
17 reactions and 4 genes.
The model file names no subsystems; reactions are grouped by the subsystem or pathway that their identifiers have in BiGG, VMH, KEGG or MetaCyc, so a group may be only a fragment of its pathway.

- ATP + L-Glutamate + tRNA-Glu → PPi + AMP + H+ + L-Glutamyl-tRNA-Glu in the cytosol. L-Glutamate:tRNA(Glu) ligase (AMP-forming) (EC 6.1.1.17, 6.1.1.24), encoded by 1590_._221_._peg_._2841.
- 2 H+ + Cobalt-precorrin 8 ⇌ Cobyrinate in the cytosol. precorrin-8X methylmutase (EC 5.4.1.2, 5.4.99.60), encoded by 1590_._221_._peg_._1749.
- 3 H+ + Precorrin 8 ⇌ Hydrogenobyrinate in the cytosol. Precorrin 8X 11,12-methylmutase (EC 5.4.1.2, 5.4.99.61), encoded by 1590_._221_._peg_._1749.
- Protoporphyrin + Fe2+ ⇌ Heme + 2 H+ in the cytosol. protoheme ferro-lyase (protoporphyrin-forming) (EC 4.99.1.1), encoded by 1590_._221_._peg_._1667.
- ATP + H+ + Cobinamide → Triphosphate + Adenosyl cobinamide in the cytosol. ATP:cobinamide Cobeta-adenosyltransferase (EC 2.5.1.17), no gene assigned.
- ATP + Adenosyl cobinamide ⇌ ADP + H+ + Adenosyl cobinamide phosphate in the cytosol. Adenosyl cobinamide kinase (EC 2.7.1.156), encoded by 1590_._221_._peg_._842.
- GTP + Adenosyl cobinamide ⇌ GDP + H+ + Adenosyl cobinamide phosphate in the cytosol. rxn04413 (EC 2.7.1.156), encoded by 1590_._221_._peg_._842.
- GTP + Adenosyl cobinamide phosphate → PPi + H+ + Adenosylcobinamide-GDP in the cytosol. Adenosyl cobinamide phosphate guanyltransferase (EC 2.7.7.62), no gene assigned.
- alpha-Ribazole + Adenosylcobinamide-GDP → H+ + GMP + Calomide in the cytosol. Adenosylcobalamin 5'-phosphate synthase (EC 2.7.8.26), no gene assigned.
- 6 H2O + 2 Protoporphyrin → 3 O2 + 2 ProtoporphyrinogenIX in the cytosol. Protoporphyrinogen-IX:oxygen oxidoreductase (EC 1.3.3.4), no gene assigned.
- 2 H2O + 2 CO2 + ProtoporphyrinogenIX → O2 + 2 H+ + CoproporphyrinogenIII in the cytosol. Coproporphyrinogen:oxygen oxidoreductase(decarboxylating) (EC 1.3.3.3), no gene assigned.
- 4 CO2 + CoproporphyrinogenIII → 4 H+ + UroporphyrinogenIII in the cytosol. Uroporphyrinogen-III carboxy-lyase (EC 4.1.1.37), no gene assigned.
- 2 S-Adenosyl-L-methionine + UroporphyrinogenIII → 2 S-Adenosyl-homocysteine + H+ + Precorrin 2 in the cytosol. S-Adenosyl-L-methionine:uroporphyrin-III C-methyltransferase (EC 2.1.1.107), no gene assigned.
- NAD + Precorrin 2 → NADH + 2 H+ + Sirohydrochlorin in the cytosol. S-Adenosyl-L-methionine:uroporphyrin-III C-methyltransferase (EC 1.3.1.76), no gene assigned.
- Sirohydrochlorin + Fe2+ → 2 H+ + Siroheme in the cytosol. S-Adenosyl-L-methionine:uroporphyrin-III C-methyltransferase (EC 4.99.1.4), no gene assigned.
- Nicotinate ribonucleotide + Dimethylbenzimidazole → H+ + Niacin + alpha-Ribazole 5'-phosphate in the cytosol. Nicotinate-nucleotide:dimethylbenzimidazole phospho-D-ribosyltransferase (EC 2.4.2.21), no gene assigned.
- H2O + alpha-Ribazole 5'-phosphate → Phosphate + alpha-Ribazole in the cytosol. alpha-ribazole 5-phosphate phosphatase (EC 3.1.3.73), no gene assigned.